One subsystem of KBase model GCF_001558935.1, a genome-scale metabolic model of Citrobacter amalonaticus: 15 reactions and 12 genes.
The model file names no subsystems; reactions are grouped by the subsystem or pathway that their identifiers have in BiGG, VMH, KEGG or MetaCyc, so a group may be only a fragment of its pathway.

1. 5,6,7,8-tetrahydrobiopterin:NAD+ oxidoreductase, EC 1.5.1.34, 1.6.99.7
   NADH + H+ + Dihydrobiopterin <-> NAD + Tetrahydrobiopterin  (cytosol)
   Genes: AL524_RS20035

2. 5,6,7,8-tetrahydrobiopterin:NADP+ oxidoreductase, EC 1.5.1.34
   NADPH + H+ + Dihydrobiopterin <-> NADP + Tetrahydrobiopterin  (cytosol)
   Genes: AL524_RS20035

3. chorismate:L-glutamine aminotransferase, EC 2.6.1.85
   L-Glutamine + Chorismate <-> L-Glutamate + ADC  (cytosol)
   Genes: AL524_RS01025 or AL524_RS14290 or AL524_RS13650

4. 7,8-dihydropteroate:L-glutamate ligase (ADP-forming), EC 6.3.2.12, 6.3.2.17
   ATP + L-Glutamate + Dihydropteroate -> ADP + Phosphate + H+ + Dihydrofolate  (cytosol)
   Genes: AL524_RS10645

5. Tetrahydrofolate:L-glutamate gamma-ligase (ADP-forming), EC 6.3.2.17
   ATP + L-Glutamate + Tetrahydrofolate -> ADP + Phosphate + H+ + THF-L-glutamate  (cytosol)
   Genes: AL524_RS10645

6. 4-amino-4-deoxychorismate pyruvate-lyase, EC 4.1.3.38
   ADC -> Pyruvate + H+ + ABEE  (cytosol)
   Genes: AL524_RS17020

7. 2-amino-4-hydroxy-6-hydroxymethyl-7,8-dihydropteridine-diphosphate:4-aminobenzoate 2-amino-4-hydroxydihydropteridine-6-methenyltransferase, EC 2.5.1.15
   ABEE + 2-Amino-4-hydroxy-6-hydroxymethyl-7-8-dihydropteridinediphosphate -> PPi + H+ + Dihydropteroate  (cytosol)
   Genes: AL524_RS24135

8. 2-amino-4-hydroxy-6-hydroxymethyl-7,8-dihydropteridine:4-aminobenzoate 2-amino-4-hydroxydihydropteridine-6-methenyltransferase, EC 2.5.1.15
   ABEE + 6-hydroxymethyl dihydropterin <-> H2O + Dihydropteroate  (cytosol)
   Genes: AL524_RS24135

9. GTP 8,9-hydrolase, EC 3.5.4.16
   H2O + GTP -> Formamidopyrimidine nucleoside triphosphate  (cytosol)
   Genes: AL524_RS11410

10. formamidopyrimidine nucleoside triphosphate amidohydrolase, EC 3.5.4.16
   H2O + Formamidopyrimidine nucleoside triphosphate <-> Formate + H+ + 2,5-Diaminopyrimidine nucleoside triphosphate  (cytosol)
   Genes: AL524_RS11410

11. 2,5-Diaminopyrimidine nucleoside triphosphate mutase, EC 3.5.4.16
   2,5-Diaminopyrimidine nucleoside triphosphate <-> 2,5-Diamino-6-(5'-triphosphoryl-3',4'-trihydroxy-2'-oxopentyl)- amino-4-oxopyrimidine  (cytosol)
   Genes: AL524_RS11410

12. 2-Amino-4-hydroxy-6-(erythro-1,2,3-trihydroxypropyl) dihydropteridine triphosphate hydrolase, EC 3.5.4.16
   2,5-Diamino-6-(5'-triphosphoryl-3',4'-trihydroxy-2'-oxopentyl)- amino-4-oxopyrimidine -> H2O + 7,8-Dihydroneopterin 3'-triphosphate  (cytosol)
   Genes: AL524_RS11410

13. 2-Amino-4-hydroxy-6-(erythro-1,2,3-trihydroxypropyl) dihydropteridine triphosphate phosphohydrolase (alkaline optimum), EC 3.1.3.1
   3 H2O + 7,8-Dihydroneopterin 3'-triphosphate -> 3 Phosphate + 3 H+ + Dihydroneopterin  (cytosol)
   Genes: AL524_RS12020 and AL524_RS21265

14. 2-amino-4-hydroxy-6-(D-erythro-1,2,3-trihydroxypropyl)-7,8-dihydropteridine glycolaldehyde-lyase, EC 4.1.2.25
   Dihydroneopterin <-> Glycolaldehyde + 6-hydroxymethyl dihydropterin  (cytosol)
   Genes: AL524_RS23460

15. ATP:2-amino-4-hydroxy-6-hydroxymethyl-7,8-dihydropteridine 6'-pyrophosphotransferase, EC 2.7.6.3
   ATP + 6-hydroxymethyl dihydropterin <-> AMP + H+ + 2-Amino-4-hydroxy-6-hydroxymethyl-7-8-dihydropteridinediphosphate  (cytosol)
   Genes: AL524_RS21950

Genes: AL524_RS24135, AL524_RS23460, AL524_RS11410, AL524_RS21950, AL524_RS12020, AL524_RS21265, AL524_RS20035, AL524_RS17020, AL524_RS01025, AL524_RS14290, AL524_RS13650, AL524_RS10645

Subsystem: Folate biosynthesis